Retinol metabolism in Corynebacterium kroppenstedtii (strain DSM 44385 / CCUG 35717)
Subsystem of Path2Models BMID000000140609, a genome-scale metabolic model of Corynebacterium kroppenstedtii (strain DSM 44385 / CCUG 35717). It holds 1 reaction and 2 genes.
The model assigns no subsystems; reactions are grouped by the KEGG pathway of their KEGG reaction, so a group may be only a fragment of its pathway. Arrows are two-way because the pipeline did not curate directions.

1. retinyl-palmitate palmitohydrolase, EC 3.1.1.-, 3.1.1.1, 3.1.1.13, 3.1.1.21, 3.1.1.3, 3.1.1.64
   H2O + all-trans-retinyl palmitate <=> H(+) + palmitate + all-trans-retinol  (intracellular)
   Genes: MetaCyc_GI7D_1933_MONOMER or MetaCyc_GI7D_1934_MONOMER